De Novo Triacylglycerol Biosynthesis TG(21:0/i-17:0/16:0) (PW162696)

Organism: Bos taurus
Category: Metabolic
Propagated by homology from PW036715

Description
A triglyceride (TG, triacylglycerol, TAG, or triacylglyceride) is an ester derived from glycerol and three fatty acids. Triglycerides are the main constituents of body fat in humans and other animals, as well as vegetable fat. They are also present in the blood to enable the bidirectional transference of adipose fat and blood glucose from the liver, and are a major component of human skin oils. (Wikipedia) De novo biosynthesis of triglycerides is also known as the phosphatidic acid pathway, and it is mainly associated with the liver and adipose tissue. All membrane-localized enzymes are coloured dark green in the image. First, dihydroxyacetone phosphate (or glycerone phosphate) from glycolysis is used by the cytosolic enzyme glycerol-3-phosphate dehydrogenase [NAD(+)] to synthesize sn-glycerol 3-phosphate. Second, the mitochondrial outer membrane enzyme glycerol-3-phosphate acyltransferase esterifies an acyl-group to the sn-1 position of sn-glycerol 3-phosphate to form 1-acyl-sn-glycerol 3-phosphate (lysophosphatidic acid or LPA). The next three steps are localized to the endoplasmic reticulum membrane. The enzyme 1-acyl-sn-glycerol-3-phosphate acyltransferase converts LPA into phosphatidic acid (1,2-diacyl-sn-glycerol 3-phosphate) by esterifying an acyl-group to the sn-2 position of the glycerol backbone. Next, magnesium-dependent phosphatidate phosphatase catalyzes the conversion of phosphatidic acid into diacylglycerol. Last, the enzyme diacylglycerol O-acyltransferase synthesizes triacylglycerol from diacylglycerol and a fatty acyl-CoA.

Proteins
Glycerol-3-phosphate dehydrogenase [NAD(+)], cytoplasmic (GPD1, Q5EA88)

Metabolites
Coenzyme A; DG(21:0/i-17:0/0:0); Dihydroxyacetone phosphate; Glycerol 3-phosphate; Heneicosanoyl-CoA; Hydrogen Ion; Isoheptadecanoyl-CoA; LysoPA(21:0/0:0); NAD; NADH; PA(21:0/i-17:0); Phosphate; TG(21:0/i-17:0/16:0); Water

Reactions among these elements
1. Dihydroxyacetone phosphate + NADH => Glycerol 3-phosphate + NAD; catalysed by Glycerol-3-phosphate dehydrogenase [NAD(+)], cytoplasmic (GPD1)
2. Heneicosanoyl-CoA + Glycerol 3-phosphate => Coenzyme A + LysoPA(21:0/0:0); catalysed by Glycerol-3-phosphate acyltransferase (GNPAT)
3. LysoPA(21:0/0:0) + Isoheptadecanoyl-CoA => Coenzyme A + PA(21:0/i-17:0); catalysed by 1-Acyl-sn-glycerol-3-phosphate acyltransferase (AGPAT1)
4. PA(21:0/i-17:0) + Water => DG(21:0/i-17:0/0:0) + Phosphate; catalysed by Phosphatidate phosphatase